Microbial metabolism in diverse environments - Oenococcus sicerae
KEGG pathway osi01120
Organism: Oenococcus sicerae (Prokaryotes > Bacteria > Bacilli > Oenococcus)
Genes are placed on KEGG's reference pathway by orthology. The organism may not use every step.
Only part of this genome's gene assignments is listed here.
Class: Pathway map

## Phosphate acetyltransferase-acetate kinase pathway, acetyl-CoA => acetate (module M00579, complete in this genome)
Step 1: Acetyl-CoA <=> Acetyl phosphate. Acetyl-CoA + Orthophosphate <=> CoA + Acetyl phosphate (R00230, EC 2.3.1.8). Catalysed by phosphate acetyltransferase: pta (DLJ48_01370).
Step 2: Acetyl phosphate <=> Acetate. ATP + Acetate <=> ADP + Acetyl phosphate (R00315, EC 2.7.2.1). Catalysed by acetate kinase: DLJ48_00540.

## Pentose phosphate pathway (Pentose phosphate cycle) (module M00004, partly present)
Step 1: beta-D-Glucose 6-phosphate <=> D-Glucono-1,5-lactone 6-phosphate. beta-D-Glucose 6-phosphate + NADP+ <=> D-Glucono-1,5-lactone 6-phosphate + NADPH + H+ (R02736, EC 1.1.1.363, 1.1.1.49). Catalysed by glucose-6-phosphate 1-dehydrogenase: DLJ48_03840. Alternatively: beta-D-Glucose 6-phosphate + NAD+ <=> D-Glucono-1,5-lactone 6-phosphate + NADH + H+ (R10907, EC 1.1.1.363). Catalysed by glucose-6-phosphate 1-dehydrogenase: DLJ48_03840.
Step 2: D-Glucono-1,5-lactone 6-phosphate <=> 6-Phospho-D-gluconate. Reaction R02035.
Step 3: 6-Phospho-D-gluconate <=> D-Ribulose 5-phosphate. 6-Phospho-D-gluconate + NADP+ <=> D-Ribulose 5-phosphate + CO2 + NADPH + H+ (R01528, EC 1.1.1.44). Catalysed by 6-phosphogluconate dehydrogenase: gnd (DLJ48_01850), gndA (DLJ48_07135). Alternatively: 6-Phospho-D-gluconate + NAD+ <=> D-Ribulose 5-phosphate + CO2 + NADH + H+ (R10221, EC 1.1.1.343). Catalysed by 6-phosphogluconate dehydrogenase: gnd, gndA.
Step 4: D-Ribulose 5-phosphate <=> D-Xylulose 5-phosphate (R01529, EC 5.1.3.1). Catalysed by ribulose-phosphate 3-epimerase: rpe (DLJ48_06445).
Step 5: From the product of step 3: D-Ribulose 5-phosphate <=> D-Ribose 5-phosphate. D-Ribose 5-phosphate <=> D-Ribulose 5-phosphate (R01056, EC 5.3.1.6). Catalysed by ribose 5-phosphate isomerase A: rpiA (DLJ48_03980).
Step 6: D-Ribose 5-phosphate + D-Xylulose 5-phosphate <=> Sedoheptulose 7-phosphate + D-Glyceraldehyde 3-phosphate. Sedoheptulose 7-phosphate + D-Glyceraldehyde 3-phosphate <=> D-Ribose 5-phosphate + D-Xylulose 5-phosphate (R01641, EC 2.2.1.1). Catalysed by transketolase: tkt (DLJ48_01455).
Step 7: Sedoheptulose 7-phosphate + D-Glyceraldehyde 3-phosphate <=> D-Erythrose 4-phosphate + D-Fructose 6-phosphate. Reaction R08575.
Step 8: D-Erythrose 4-phosphate + D-Xylulose 5-phosphate <=> D-Fructose 6-phosphate + D-Glyceraldehyde 3-phosphate. D-Fructose 6-phosphate + D-Glyceraldehyde 3-phosphate <=> D-Erythrose 4-phosphate + D-Xylulose 5-phosphate (R01067, EC 2.2.1.1). Catalysed by transketolase: tkt.
Step 9: D-Fructose 6-phosphate <=> alpha-D-Glucose 6-phosphate. alpha-D-Glucose 6-phosphate <=> D-Fructose 6-phosphate (R13199, EC 5.3.1.9). Catalysed by glucose-6-phosphate isomerase: DLJ48_05820.
Step 10: alpha-D-Glucose 6-phosphate <=> beta-D-Glucose 6-phosphate (R02739, EC 5.3.1.9). Catalysed by glucose-6-phosphate isomerase: DLJ48_05820.

## C4-dicarboxylic acid cycle, NADP - malic enzyme type (module M00172, partly present)
Step 1: Phosphoenolpyruvate <=> Oxaloacetate. Orthophosphate + Oxaloacetate <=> H2O + Phosphoenolpyruvate + CO2 (R00345, EC 4.1.1.31). Catalysed by phosphoenolpyruvate carboxylase: DLJ48_03250.
Step 2: Oxaloacetate <=> (S)-Malate. Reaction R00343.
Step 3: (S)-Malate <=> Pyruvate + CO2. Reaction R00216.
Step 4: Pyruvate <=> Phosphoenolpyruvate. ATP + Pyruvate + Orthophosphate <=> AMP + Phosphoenolpyruvate + Diphosphate (R00206, EC 2.7.9.1). Catalysed by pyruvate, orthophosphate dikinase: DLJ48_00960.

## Further reactions
- Acetyl-CoA <=> Malonyl-CoA. ATP + Acetyl-CoA + HCO3- <=> ADP + Orthophosphate + Malonyl-CoA (R00742, EC 6.4.1.2). Catalysed by acetyl-CoA carboxylase biotin carboxyl carrier protein: accB (DLJ48_02235).
- Acetoacetyl-CoA <=> Acetyl-CoA. 2 Acetyl-CoA <=> CoA + Acetoacetyl-CoA (R00238, EC 2.3.1.9). Catalysed by acetyl-CoA C-acetyltransferase: DLJ48_05280.
- Acetaldehyde <=> Acetyl-CoA. Acetaldehyde + CoA + NAD+ <=> Acetyl-CoA + NADH + H+ (R00228, EC 1.2.1.10). Catalysed by acetaldehyde dehydrogenase / alcohol dehydrogenase: adhE (DLJ48_00535).
- 3-Phospho-D-glyceroyl phosphate <=> D-Glyceraldehyde 3-phosphate. D-Glyceraldehyde 3-phosphate + Orthophosphate + NAD+ <=> 3-Phospho-D-glyceroyl phosphate + NADH + H+ (R01061, EC 1.2.1.12). Catalysed by glyceraldehyde 3-phosphate dehydrogenase (phosphorylating): gap (DLJ48_04815).
- 5-Oxopentanoate <=> Glutarate. 5-Oxopentanoate + NAD+ + H2O <=> Glutarate + NADH + H+ (R02401, EC 1.2.1.20). Catalysed by succinate-semialdehyde dehydrogenase / glutarate-semialdehyde dehydrogenase: DLJ48_00780.
- Glycine <=> L-Serine. 5,10-Methylenetetrahydrofolate + Glycine + H2O <=> Tetrahydrofolate + L-Serine (R00945, EC 2.1.2.1). Catalysed by glycine hydroxymethyltransferase: DLJ48_06385.
- D-Glycerate <=> 2-Phospho-D-glycerate. D-Glycerate + ATP <=> 2-Phospho-D-glycerate + ADP (R08572, EC 2.7.1.165). Catalysed by glycerate 2-kinase: DLJ48_07115.
- 2-Phospho-D-glycerate <=> Phosphoenolpyruvate. 2-Phospho-D-glycerate <=> Phosphoenolpyruvate + H2O (R00658, EC 4.2.1.11). Catalysed by enolase 1/2/3: eno (DLJ48_02610).
- 4-Methylbenzyl alcohol <=> p-Tolualdehyde. 4-Methylbenzyl alcohol + NAD+ <=> p-Tolualdehyde + NADH + H+ (R05282, EC 1.1.1.90). Catalysed by aryl-alcohol dehydrogenase: DLJ48_04665.
- 2-Methylbenzyl alcohol <=> 2-Methylbenzaldehyde. 2-Methylbenzyl alcohol + NAD+ <=> 2-Methylbenzaldehyde + NADH + H+ (R05348, EC 1.1.1.90). Catalysed by aryl-alcohol dehydrogenase: DLJ48_04665.
- 3-Methylbenzyl alcohol <=> 3-Methylbenzaldehyde. 3-Methylbenzyl alcohol + NAD+ <=> 3-Methylbenzaldehyde + NADH + H+ (R05347, EC 1.1.1.90). Catalysed by aryl-alcohol dehydrogenase: DLJ48_04665.
- Formate + Tetrahydrofolate <=> 10-Formyltetrahydrofolate. Tetrahydrofolate + Formate + ATP <=> ADP + Orthophosphate + 10-Formyltetrahydrofolate (R00943, EC 6.3.4.3). Catalysed by formate--tetrahydrofolate ligase: DLJ48_06340.
- 10-Formyltetrahydrofolate <=> 5,10-Methenyltetrahydrofolate. 5,10-Methenyltetrahydrofolate + H2O <=> 10-Formyltetrahydrofolate + H+ (R01655, EC 3.5.4.9). Catalysed by methylenetetrahydrofolate dehydrogenase (NADP+) / methenyltetrahydrofolate cyclohydrolase: DLJ48_07550.
- 5,10-Methenyltetrahydrofolate <=> 5,10-Methylenetetrahydrofolate. 5,10-Methylenetetrahydrofolate + NADP+ <=> 5,10-Methenyltetrahydrofolate + NADPH (R01220, EC 1.5.1.5). Catalysed by methylenetetrahydrofolate dehydrogenase (NADP+) / methenyltetrahydrofolate cyclohydrolase: DLJ48_07550.
- 4-Phospho-L-aspartate <=> L-Aspartate 4-semialdehyde. L-Aspartate 4-semialdehyde + Orthophosphate + NADP+ <=> 4-Phospho-L-aspartate + NADPH + H+ (R02291, EC 1.2.1.11). Catalysed by aspartate-semialdehyde dehydrogenase: DLJ48_06375.
- Ascorbate <=> L-Ascorbate 6-phosphate. Protein N(pi)-phospho-L-histidine + Ascorbate <=> Protein histidine + L-Ascorbate 6-phosphate (R07671, EC 2.7.1.194). Catalysed by ascorbate PTS system EIIA or EIIAB component: DLJ48_01470.
- L-Xylulose 5-phosphate <=> L-Ribulose 5-phosphate. L-Ribulose 5-phosphate <=> L-Xylulose 5-phosphate (R03244, EC 5.1.3.22). Catalysed by L-ribulose-5-phosphate 3-epimerase: DLJ48_01530.
- L-Ribulose 5-phosphate <=> D-Xylulose 5-phosphate (R05850, EC 5.1.3.4). Catalysed by L-ribulose-5-phosphate 4-epimerase: DLJ48_01525, DLJ48_07320.
- Benzyl alcohol <=> Benzaldehyde. Benzyl alcohol + NAD+ <=> Benzaldehyde + NADH + H+ (R01763, EC 1.1.1.90). Catalysed by aryl-alcohol dehydrogenase: DLJ48_04665.
- Glycolaldehyde <=> Glycolate. Glycolaldehyde + NAD+ + H2O <=> Glycolate + NADH + H+ (R01333, EC 1.2.1.21). Catalysed by lactaldehyde dehydrogenase / glycolaldehyde dehydrogenase: aldA (DLJ48_04660).
- Pyruvate <=> Phosphoenolpyruvate. ATP + Pyruvate <=> ADP + Phosphoenolpyruvate (R00200, EC 2.7.1.40). Catalysed by pyruvate kinase: pyk (DLJ48_07845).
- Pyruvate <=> Acetyl-CoA. Pyruvate + CoA + NAD+ <=> Acetyl-CoA + CO2 + NADH + H+ (R00209, EC 1.2.1.104). Catalysed by pyruvate dehydrogenase E1 component subunit alpha: DLJ48_04680; pyruvate dehydrogenase E1 component subunit beta: DLJ48_04685; dihydrolipoyl dehydrogenase: lpdA (DLJ48_04695); pyruvate dehydrogenase E2 component (dihydrolipoyllysine-residue acetyltransferase): DLJ48_04690.
- Succinate semialdehyde <=> Succinate. Succinate semialdehyde + NAD+ + H2O <=> Succinate + NADH + H+ (R00713, EC 1.2.1.16). Catalysed by succinate-semialdehyde dehydrogenase / glutarate-semialdehyde dehydrogenase: DLJ48_00780.
- Succinate semialdehyde <=> Succinate. Succinate semialdehyde + NADP+ + H2O <=> Succinate + NADPH + H+ (R00714, EC 1.2.1.16, 1.2.1.79). Catalysed by succinate-semialdehyde dehydrogenase / glutarate-semialdehyde dehydrogenase: DLJ48_00780.
- 2-Oxoglutarate <=> Succinyl-CoA. 2-Oxoglutarate + CoA + NAD+ <=> Succinyl-CoA + CO2 + NADH + H+ (R08549, EC 1.2.1.105). Catalysed by dihydrolipoyl dehydrogenase: lpdA.
- D-Ribose 5-phosphate <=> 5-Phospho-alpha-D-ribose 1-diphosphate. ATP + D-Ribose 5-phosphate <=> AMP + 5-Phospho-alpha-D-ribose 1-diphosphate (R01049, EC 2.7.6.1). Catalysed by ribose-phosphate pyrophosphokinase: DLJ48_03985.
- L-Serine <=> O-Acetyl-L-serine. L-Serine + Acetyl-CoA <=> O-Acetyl-L-serine + CoA (R00586, EC 2.3.1.30). Catalysed by serine O-acetyltransferase: cysE (DLJ48_00970).
- L-Serine <=> 5,10-Methylenetetrahydromethanopterin. L-Serine + 5,6,7,8-Tetrahydromethanopterin <=> 5,10-Methylenetetrahydromethanopterin + Glycine + H2O (R09099, EC 2.1.2.1). Catalysed by glycine hydroxymethyltransferase: DLJ48_06385.
- 2-Phospho-D-glycerate <=> 3-Phospho-D-glycerate (R01518, EC 5.4.2.11). Catalysed by 2,3-bisphosphoglycerate-dependent phosphoglycerate mutase: gpmA (DLJ48_03820).
- alpha-D-Glucose 6-phosphate <=> beta-D-Fructose 6-phosphate (R02740, EC 5.3.1.9). Catalysed by glucose-6-phosphate isomerase: DLJ48_05820.
- D-Gluconic acid <=> 6-Phospho-D-gluconate. ATP + D-Gluconic acid <=> ADP + 6-Phospho-D-gluconate (R01737, EC 2.7.1.12). Catalysed by gluconokinase: gntK (DLJ48_01290).
- 2-Dehydro-3-deoxy-D-gluconate <=> (4S)-4,6-Dihydroxy-2,5-dioxohexanoate. 2-Dehydro-3-deoxy-D-gluconate + NAD+ <=> (4S)-4,6-Dihydroxy-2,5-dioxohexanoate + NADH + H+ (R01542, EC 1.1.1.127). Catalysed by 2-dehydro-3-deoxy-D-gluconate 5-dehydrogenase: DLJ48_00345, DLJ48_02715.
- L-Aspartate 4-semialdehyde <=> (2S,4S)-4-Hydroxy-2,3,4,5-tetrahydrodipicolinate. L-Aspartate 4-semialdehyde + Pyruvate <=> (2S,4S)-4-Hydroxy-2,3,4,5-tetrahydrodipicolinate + H2O (R10147, EC 4.3.3.7). Catalysed by 4-hydroxy-tetrahydrodipicolinate synthase: dapA (DLJ48_06365).
- Ammonia <=> L-Glutamine. ATP + L-Glutamate + Ammonia <=> ADP + Orthophosphate + L-Glutamine (R00253, EC 6.3.1.2). Catalysed by glutamine synthetase: DLJ48_07595.
- D-Glucose 1-phosphate <=> UDP-glucose. UTP + D-Glucose 1-phosphate <=> Diphosphate + UDP-glucose (R00289, EC 2.7.7.9). Catalysed by UTP--glucose-1-phosphate uridylyltransferase: galU (DLJ48_05450).
- UDP-glucose <=> UDP-glucuronate. UDP-glucose + H2O + 2 NAD+ <=> UDP-glucuronate + 2 NADH + 2 H+ (R00286, EC 1.1.1.22). Catalysed by UDPglucose 6-dehydrogenase: DLJ48_03065.
- Ethanol <=> Acetaldehyde. Ethanol + NAD+ <=> Acetaldehyde + NADH + H+ (R00754, EC 1.1.1.1). Catalysed by acetaldehyde dehydrogenase / alcohol dehydrogenase: adhE; alcohol dehydrogenase, propanol-preferring: DLJ48_00300, adhP (DLJ48_05270).
- alpha-D-Glucose <=> beta-D-Glucose (R01602, EC 5.1.3.3). Catalysed by aldose 1-epimerase: DLJ48_04550.
- beta-D-Glucose <=> beta-D-Glucose 6-phosphate. ATP + beta-D-Glucose <=> ADP + beta-D-Glucose 6-phosphate (R01600, EC 2.7.1.2). Catalysed by glucokinase: DLJ48_07280.
- alpha-D-Glucose <=> alpha-D-Glucose 6-phosphate. ATP + alpha-D-Glucose <=> ADP + alpha-D-Glucose 6-phosphate (R01786, EC 2.7.1.2). Catalysed by glucokinase: DLJ48_07280.
- D-Glucose 1-phosphate <=> alpha-D-Glucose 6-phosphate (R00959, EC 5.4.2.2). Catalysed by phosphoglucomutase: DLJ48_04730.
- Butanal <=> Butanoyl-CoA. Butanal + CoA + NAD+ <=> Butanoyl-CoA + NADH + H+ (R01172, EC 1.2.1.10). Catalysed by acetaldehyde dehydrogenase / alcohol dehydrogenase: adhE.
- (S)-Lactaldehyde <=> (S)-Lactate. (S)-Lactaldehyde + NAD+ + H2O <=> (S)-Lactate + NADH + H+ (R01446, EC 1.2.1.22). Catalysed by lactaldehyde dehydrogenase / glycolaldehyde dehydrogenase: aldA.
- (S)-Lactate <=> Pyruvate. (S)-Lactate + NAD+ <=> Pyruvate + NADH + H+ (R00703, EC 1.1.1.27). Catalysed by L-lactate dehydrogenase: DLJ48_00730, DLJ48_00930.
- N-Succinyl-LL-2,6-diaminoheptanedioate <=> LL-2,6-Diaminoheptanedioate. N-Succinyl-LL-2,6-diaminoheptanedioate + H2O <=> Succinate + LL-2,6-Diaminoheptanedioate (R02734, EC 3.5.1.18). Catalysed by succinyl-diaminopimelate desuccinylase: DLJ48_07780.
- meso-2,6-Diaminoheptanedioate <=> L-Lysine. meso-2,6-Diaminoheptanedioate <=> L-Lysine + CO2 (R00451, EC 4.1.1.20). Catalysed by diaminopimelate decarboxylase: lysA (DLJ48_06350).
- 2,3,4,5-Tetrahydrodipicolinate <=> (2S,4S)-4-Hydroxy-2,3,4,5-tetrahydrodipicolinate. 2,3,4,5-Tetrahydrodipicolinate + NAD+ + H2O <=> (2S,4S)-4-Hydroxy-2,3,4,5-tetrahydrodipicolinate + NADH + H+ (R04198, EC 1.17.1.8). Catalysed by 4-hydroxy-tetrahydrodipicolinate reductase: dapB (DLJ48_06370).
- 2,3,4,5-Tetrahydrodipicolinate <=> (2S,4S)-4-Hydroxy-2,3,4,5-tetrahydrodipicolinate. 2,3,4,5-Tetrahydrodipicolinate + NADP+ + H2O <=> (2S,4S)-4-Hydroxy-2,3,4,5-tetrahydrodipicolinate + NADPH + H+ (R04199, EC 1.17.1.8). Catalysed by 4-hydroxy-tetrahydrodipicolinate reductase: dapB.
- 2,3,4,5-Tetrahydrodipicolinate <=> N-Succinyl-2-L-amino-6-oxoheptanedioate. Succinyl-CoA + 2,3,4,5-Tetrahydrodipicolinate + H2O <=> CoA + N-Succinyl-2-L-amino-6-oxoheptanedioate (R04365, EC 2.3.1.117). Catalysed by 2,3,4,5-tetrahydropyridine-2,6-dicarboxylate N-succinyltransferase: dapD (DLJ48_06355).
- N-Succinyl-LL-2,6-diaminoheptanedioate <=> N-Succinyl-2-L-amino-6-oxoheptanedioate. N-Succinyl-LL-2,6-diaminoheptanedioate + 2-Oxoglutarate <=> N-Succinyl-2-L-amino-6-oxoheptanedioate + L-Glutamate (R04475, EC 2.6.1.17). Catalysed by acetylornithine/N-succinyldiaminopimelate aminotransferase: DLJ48_07410.
- trans-3-Chloro-2-propene-1-ol <=> trans-3-Chloroallyl aldehyde. trans-3-Chloro-2-propene-1-ol + NAD+ <=> trans-3-Chloroallyl aldehyde + NADH + H+ (R05233, EC 1.1.1.1). Catalysed by acetaldehyde dehydrogenase / alcohol dehydrogenase: adhE; alcohol dehydrogenase, propanol-preferring: DLJ48_00300, adhP.
- cis-3-Chloro-2-propene-1-ol <=> cis-3-Chloroallyl aldehyde. cis-3-Chloro-2-propene-1-ol + NAD+ <=> cis-3-Chloroallyl aldehyde + NADH + H+ (R05234, EC 1.1.1.1). Catalysed by acetaldehyde dehydrogenase / alcohol dehydrogenase: adhE; alcohol dehydrogenase, propanol-preferring: DLJ48_00300, adhP.
- 1-Hydroxymethylnaphthalene <=> 1-Naphthaldehyde. 1-Hydroxymethylnaphthalene + NAD+ <=> 1-Naphthaldehyde + NADH + H+ (R06917, EC 1.1.1.1). Catalysed by acetaldehyde dehydrogenase / alcohol dehydrogenase: adhE; alcohol dehydrogenase, propanol-preferring: DLJ48_00300, adhP.
- (2-Naphthyl)methanol <=> 2-Naphthaldehyde. (2-Naphthyl)methanol + NAD+ <=> 2-Naphthaldehyde + NADH + H+ (R06927, EC 1.1.1.1). Catalysed by acetaldehyde dehydrogenase / alcohol dehydrogenase: adhE; alcohol dehydrogenase, propanol-preferring: DLJ48_00300, adhP.

## Modules complete in this genome
- Phosphate acetyltransferase-acetate kinase pathway, acetyl-CoA => acetate (M00579)
